One subsystem of KBase model GCF_000247605.1, a genome-scale metabolic model of Acetobacterium woodii DSM 1030: 11 reactions and 10 genes.
The model file names no subsystems; reactions are grouped by the subsystem or pathway that their identifiers have in BiGG, VMH, KEGG or MetaCyc, so a group may be only a fragment of its pathway.

reaction | equation | compartment | EC | gene rule | PMID
ATP:pantothenate 4'-phosphotransferase | ATP + PAN ⇌ ADP + H+ + 4-phosphopantothenate | cytosol | 2.7.1.33 | AWO_RS15295 | -
(R)-4'-Phosphopantothenate:L-cysteine ligase | CTP + L-Cysteine + 4-phosphopantothenate → PPi + CMP + 2 H+ + (R)-4'-Phosphopantothenoyl-L-cysteine | cytosol | 6.3.2.5 | AWO_RS07135 | -
N-[(R)-4'-Phosphopantothenoyl]-L-cysteine carboxy-lyase | H+ + (R)-4'-Phosphopantothenoyl-L-cysteine → CO2 + Phosphopantetheine | cytosol | 4.1.1.36 | AWO_RS09475 and AWO_RS07135 | -
ATP:pantetheine-4'-phosphate adenylyltransferase | ATP + Phosphopantetheine ⇌ PPi + Dephospho-CoA | cytosol | 2.7.7.3 | AWO_RS11075 | -
ATP:dephospho-CoA 3'-phosphotransferase | ATP + Dephospho-CoA → ADP + CoA + H+ | cytosol | 2.7.1.24 | AWO_RS11005 | -
[Acyl-carrier-protein] 4'-pantetheine-phosphohydrolase | 2 H+ + Phosphopantetheine + apo-ACP → H2O + ACP | cytosol | 3.1.4.14 | - | -
(R)-4'-Phosphopantothenate:L-cysteine ligase | ATP + L-Cysteine + 4-phosphopantothenate → PPi + AMP + 2 H+ + (R)-4'-Phosphopantothenoyl-L-cysteine | cytosol | 6.3.2.5, 6.3.2.51 | AWO_RS07135 | -
(R)-Pantoate:NADP+ 2-oxidoreductase | NADP + Pantoate ⇌ NADPH + H+ + 2-Dehydropantoate | cytosol | 1.1.1.169 | AWO_RS07170 or (AWO_RS08055 and AWO_RS17475) | -
5,10-Methylenetetrahydrofolate:3-methyl-2-oxobutanoate hydroxymethyltransferase | H2O + 3-Methyl-2-oxobutanoate + 5-10-Methylenetetrahydrofolate ⇌ Tetrahydrofolate + 2-Dehydropantoate | cytosol | 2.1.2.11 | AWO_RS14335 | -
2,3-Dihydroxy-3-methylbutanoate:NADP+ oxidoreductase (isomerizing) | NADPH + H+ + ALCTT ⇌ NADP + 2,3-Dihydroxy-isovalerate | cytosol | 1.1.1.86 | AWO_RS07170 | -
2,3-Dihydroxy-3-methylbutanoate hydro-lyase | 2,3-Dihydroxy-isovalerate → H2O + 3-Methyl-2-oxobutanoate | cytosol | 4.2.1.9 | AWO_RS07200 | -

Genes: AWO_RS07135, AWO_RS07200, AWO_RS11005, AWO_RS11075, AWO_RS15295, AWO_RS07170, AWO_RS08055, AWO_RS17475, AWO_RS14335, AWO_RS09475

Subsystem: Pantothenate and CoA biosynthesis